A KEGG organism pathway
Organism: Coprinopsis cinerea (gray shag) (Eukaryotes > Fungi > Basidiomycetes > Agaricomycetes) (part 3 of 3)
Genes are placed on KEGG's reference pathway by orthology. The organism may not use every step.

Further reactions
* 3,4-Dihydroxy-5-polyprenylbenzoate <=> 3-Methoxy-4-hydroxy-5-polyprenylbenzoate. 3,4-Dihydroxy-5-polyprenylbenzoate + S-Adenosyl-L-methionine <=> 3-Methoxy-4-hydroxy-5-polyprenylbenzoate + S-Adenosyl-L-homocysteine (R08771, EC 2.1.1.114). Catalysed by polyprenyldihydroxybenzoate methyltransferase / 3-demethylubiquinol 3-O-methyltransferase: CC1G_00829.
* 3-Methoxy-4-hydroxy-5-polyprenylbenzoate <=> 2-Polyprenyl-6-methoxyphenol. 3-Methoxy-4-hydroxy-5-polyprenylbenzoate <=> 2-Polyprenyl-6-methoxyphenol + CO2 (R08772, EC 4.1.1.130). Catalysed by 4-hydroxy-3-methoxy-5-polyprenylbenzoate decarboxylase: CC1G_11644.
* 2-Polyprenyl-6-methoxyphenol <=> 2-Polyprenyl-6-methoxy-1,4-benzoquinone. 2-Polyprenyl-6-methoxyphenol + Oxygen <=> 2-Polyprenyl-6-methoxy-1,4-benzoquinone + H2O (R08773, EC 1.14.13.-). Catalysed by 4-hydroxy-3-polyprenylbenzoate 5-hydroxylase / 2-methoxy-6-polyprenylphenol 4-hydroxylase: CC1G_00949.
* 2-Polyprenyl-6-methoxy-1,4-benzoquinone <=> 2-Polyprenyl-3-methyl-6-methoxy-1,4-benzoquinone. 2-Polyprenyl-6-methoxy-1,4-benzoquinone + S-Adenosyl-L-methionine <=> 2-Polyprenyl-3-methyl-6-methoxy-1,4-benzoquinone + S-Adenosyl-L-homocysteine (R08774). Catalysed by 2-methoxy-6-polyprenyl-1,4-benzoquinol methylase: CC1G_03472.
* 2-Polyprenyl-3-methyl-6-methoxy-1,4-benzoquinone <=> 2-Polyprenyl-3-methyl-5-hydroxy-6-methoxy-1,4-benzoquinone. 2-Polyprenyl-3-methyl-6-methoxy-1,4-benzoquinone + Reduced acceptor + Oxygen <=> 2-Polyprenyl-3-methyl-5-hydroxy-6-methoxy-1,4-benzoquinone + Acceptor + H2O (R08775, EC 1.14.13.-). Catalysed by 3-demethoxyubiquinol 3-hydroxylase: CC1G_03799.
* 2-Polyprenyl-3-methyl-5-hydroxy-6-methoxy-1,4-benzoquinone <=> Ubiquinone. 2-Polyprenyl-3-methyl-5-hydroxy-6-methoxy-1,4-benzoquinone + S-Adenosyl-L-methionine <=> Ubiquinone + S-Adenosyl-L-homocysteine (R08781, EC 2.1.1.64). Catalysed by polyprenyldihydroxybenzoate methyltransferase / 3-demethylubiquinol 3-O-methyltransferase: CC1G_00829.
* D-Fructose 6-phosphate <=> D-Fructose 1,6-bisphosphate. ATP + D-Fructose 6-phosphate <=> ADP + D-Fructose 1,6-bisphosphate (R00756, EC 2.7.1.11). Catalysed by 6-phosphofructokinase 1: CC1G_14425.
* D-Fructose 1,6-bisphosphate <=> Glycerone phosphate + D-Glyceraldehyde 3-phosphate (R01068, EC 4.1.2.13). Catalysed by fructose-bisphosphate aldolase, class II: CC1G_06383, CC1G_06653.
* D-Glyceraldehyde 3-phosphate <=> Glycerone phosphate (R01015, EC 5.3.1.1). Catalysed by triosephosphate isomerase (TIM): CC1G_07287.
* D-Glyceraldehyde 3-phosphate <=> 3-Phospho-D-glyceroyl phosphate. D-Glyceraldehyde 3-phosphate + Orthophosphate + NAD+ <=> 3-Phospho-D-glyceroyl phosphate + NADH + H+ (R01061, EC 1.2.1.12). Catalysed by glyceraldehyde 3-phosphate dehydrogenase (phosphorylating): CC1G_09116, CC1G_09117.
* D-Glyceraldehyde 3-phosphate + D-Fructose 6-phosphate <=> D-Erythrose 4-phosphate + D-Xylulose 5-phosphate. D-Fructose 6-phosphate + D-Glyceraldehyde 3-phosphate <=> D-Erythrose 4-phosphate + D-Xylulose 5-phosphate (R01067, EC 2.2.1.1). Catalysed by transketolase: CC1G_03857.
* D-Glyceraldehyde 3-phosphate + Sedoheptulose 7-phosphate <=> D-Xylulose 5-phosphate + D-Ribose 5-phosphate. Sedoheptulose 7-phosphate + D-Glyceraldehyde 3-phosphate <=> D-Ribose 5-phosphate + D-Xylulose 5-phosphate (R01641, EC 2.2.1.1). Catalysed by transketolase: CC1G_03857.
* D-Ribose 5-phosphate <=> 5-Phospho-alpha-D-ribose 1-diphosphate. ATP + D-Ribose 5-phosphate <=> AMP + 5-Phospho-alpha-D-ribose 1-diphosphate (R01049, EC 2.7.6.1). Catalysed by ribose-phosphate pyrophosphokinase: CC1G_06075, CC1G_11297.
* D-Ribose 5-phosphate <=> D-Ribulose 5-phosphate (R01056, EC 5.3.1.6). Catalysed by ribose 5-phosphate isomerase A: CC1G_09808.
* D-Glyceraldehyde 3-phosphate + Sedoheptulose 7-phosphate <=> D-Erythrose 4-phosphate + D-Fructose 6-phosphate. Sedoheptulose 7-phosphate + D-Glyceraldehyde 3-phosphate <=> D-Erythrose 4-phosphate + D-Fructose 6-phosphate (R08575, EC 2.2.1.2). Catalysed by transaldolase: CC1G_01525, CC1G_07747.
* D-Fructose 6-phosphate <=> D-Fructose 1,6-bisphosphate. D-Fructose 1,6-bisphosphate + H2O <=> D-Fructose 6-phosphate + Orthophosphate (R00762, EC 3.1.3.11). Catalysed by fructose-1,6-bisphosphatase I: CC1G_04247.
* 2-Oxoadipate <=> Glutaryl-CoA. 2-Oxoadipate + CoA + NAD+ <=> Glutaryl-CoA + CO2 + NADH + H+ (R01933, EC 1.2.1.-). Catalysed by dihydrolipoyl dehydrogenase: CC1G_07310; 2-oxoglutarate dehydrogenase E2 component (dihydrolipoamide succinyltransferase): CC1G_07689; 2-oxoadipate dehydrogenase E1 component: CC1G_03565.
* Glutaryl-CoA <=> Crotonoyl-CoA. Glutaryl-CoA + Electron-transferring flavoprotein <=> Crotonoyl-CoA + Reduced electron-transferring flavoprotein + CO2 (R02488, EC 1.3.8.6). Catalysed by glutaryl-CoA dehydrogenase: CC1G_09349.
* L-2-Aminoadipate <=> L-2-Aminoadipate adenylate. L-2-Aminoadipate + ATP <=> L-2-Aminoadipate adenylate + Diphosphate (R03098, EC 1.2.1.95). Catalysed by L-2-aminoadipate reductase: CC1G_15694.
* L-2-Aminoadipate adenylate <=> alpha-Aminoadipoyl-S-acyl enzyme. L-2-Aminoadipate adenylate + Holo-Lys2 <=> alpha-Aminoadipoyl-S-acyl enzyme + AMP (R04863, EC 1.2.1.95). Catalysed by L-2-aminoadipate reductase: CC1G_15694.
* alpha-Aminoadipoyl-S-acyl enzyme <=> L-2-Aminoadipate 6-semialdehyde. alpha-Aminoadipoyl-S-acyl enzyme + NADPH + H+ <=> L-2-Aminoadipate 6-semialdehyde + Holo-Lys2 + NADP+ (R04390, EC 1.2.1.95). Catalysed by L-2-aminoadipate reductase: CC1G_15694.
* L-2-Aminoadipate 6-semialdehyde <=> N6-(L-1,3-Dicarboxypropyl)-L-lysine. N6-(L-1,3-Dicarboxypropyl)-L-lysine + NAD+ + H2O <=> L-Glutamate + L-2-Aminoadipate 6-semialdehyde + NADH + H+ (R02313, EC 1.5.1.9). Catalysed by alpha-aminoadipic semialdehyde synthase: CC1G_15806.
* N6-(L-1,3-Dicarboxypropyl)-L-lysine <=> L-Lysine. N6-(L-1,3-Dicarboxypropyl)-L-lysine + NAD+ + H2O <=> L-Lysine + 2-Oxoglutarate + NADH + H+ (R00715, EC 1.5.1.7). Catalysed by saccharopine dehydrogenase (NAD+, L-lysine forming): CC1G_03693.
* N6-(L-1,3-Dicarboxypropyl)-L-lysine <=> L-Lysine. N6-(L-1,3-Dicarboxypropyl)-L-lysine + NADP+ + H2O <=> L-Lysine + 2-Oxoglutarate + NADPH + H+ (R00716, EC 1.5.1.8). Catalysed by alpha-aminoadipic semialdehyde synthase: CC1G_15806.
* L-2-Aminoadipate 6-semialdehyde <=> N6-(L-1,3-Dicarboxypropyl)-L-lysine. N6-(L-1,3-Dicarboxypropyl)-L-lysine + NADP+ + H2O <=> L-Glutamate + L-2-Aminoadipate 6-semialdehyde + NADPH + H+ (R02315, EC 1.5.1.10). Catalysed by spermidine synthase / saccharopine dehydrogenase (NADP+, L-glutamate-forming): CC1G_05582.
* L-2-Aminoadipate <=> L-2-Aminoadipate 6-semialdehyde. L-2-Aminoadipate 6-semialdehyde + NAD+ + H2O <=> L-2-Aminoadipate + NADH + H+ (R03102, EC 1.2.1.31). Catalysed by aldehyde dehydrogenase family 7 member A1: CC1G_06909.
* L-2-Aminoadipate <=> L-2-Aminoadipate 6-semialdehyde. L-2-Aminoadipate 6-semialdehyde + NADP+ + H2O <=> L-2-Aminoadipate + NADPH + H+ (R03103, EC 1.2.1.31). Catalysed by aldehyde dehydrogenase family 7 member A1: CC1G_06909.
* Cephalosporin C <=> (7R)-7-(5-Carboxy-5-oxopentanoyl)aminocephalosporinate. Cephalosporin C + H2O + Oxygen <=> (7R)-7-(5-Carboxy-5-oxopentanoyl)aminocephalosporinate + Ammonia + Hydrogen peroxide (R07400, EC 1.4.3.3). Catalysed by D-amino-acid oxidase: CC1G_05515, CC1G_15725.
* S-Adenosyl-L-methionine <=> S-Adenosylmethioninamine. S-Adenosyl-L-methionine + H+ <=> S-Adenosylmethioninamine + CO2 (R00178, EC 4.1.1.50). Catalysed by S-adenosylmethionine decarboxylase: CC1G_07409.
* L-Arginine <=> Urea + L-Ornithine. L-Arginine + H2O <=> L-Ornithine + Urea (R00551, EC 3.5.3.1). Catalysed by arginase: CC1G_01098.
* Prephenate <=> 3-(4-Hydroxyphenyl)pyruvate. Prephenate + NADP+ <=> 3-(4-Hydroxyphenyl)pyruvate + CO2 + NADPH + H+ (R01730, EC 1.3.1.13). Catalysed by prephenate dehydrogenase (NADP+): CC1G_15508.
* Isocitrate <=> 2-Oxoglutarate. Isocitrate + NAD+ <=> 2-Oxoglutarate + CO2 + NADH + H+ (R00709, EC 1.1.1.41). Catalysed by isocitrate dehydrogenase (NAD+): CC1G_00350, CC1G_00372.
* Isocitrate <=> Oxalosuccinate. Isocitrate + NADP+ <=> Oxalosuccinate + NADPH + H+ (R01899, EC 1.1.1.42). Catalysed by isocitrate dehydrogenase: CC1G_11465.
* Oxalosuccinate <=> 2-Oxoglutarate. Oxalosuccinate <=> 2-Oxoglutarate + CO2 (R00268, EC 1.1.1.42). Catalysed by isocitrate dehydrogenase: CC1G_11465.
* (S)-Malate <=> Fumarate. (S)-Malate <=> Fumarate + H2O (R01082, EC 4.2.1.2). Catalysed by fumarate hydratase, class II: CC1G_03627.
* D-Glucose 1-phosphate <=> alpha-D-Glucose 6-phosphate (R00959, EC 5.4.2.2). Catalysed by phosphoglucomutase: CC1G_00866, CC1G_05188.
* alpha-D-Glucose 6-phosphate <=> beta-D-Glucose 6-phosphate (R02739, EC 5.1.3.15, 5.3.1.9). Catalysed by glucose-6-phosphate 1-epimerase: CC1G_11312; glucose-6-phosphate isomerase: CC1G_15643.
* beta-D-Glucose 6-phosphate <=> D-Glucono-1,5-lactone 6-phosphate. beta-D-Glucose 6-phosphate + NADP+ <=> D-Glucono-1,5-lactone 6-phosphate + NADPH + H+ (R02736, EC 1.1.1.363, 1.1.1.49). Catalysed by glucose-6-phosphate 1-dehydrogenase: CC1G_00317.
* D-Glucono-1,5-lactone 6-phosphate <=> 6-Phospho-D-gluconate. D-Glucono-1,5-lactone 6-phosphate + H2O <=> 6-Phospho-D-gluconate (R02035, EC 3.1.1.31). Catalysed by 6-phosphogluconolactonase: CC1G_03714.
* 6-Phospho-D-gluconate <=> D-Ribulose 5-phosphate. 6-Phospho-D-gluconate + NADP+ <=> D-Ribulose 5-phosphate + CO2 + NADPH + H+ (R01528, EC 1.1.1.44). Catalysed by 6-phosphogluconate dehydrogenase: CC1G_03705.
* 6-Phospho-D-gluconate <=> D-Ribulose 5-phosphate. 6-Phospho-D-gluconate + NAD+ <=> D-Ribulose 5-phosphate + CO2 + NADH + H+ (R10221, EC 1.1.1.343). Catalysed by 6-phosphogluconate dehydrogenase: CC1G_03705.
* beta-D-Glucose 6-phosphate <=> D-Glucono-1,5-lactone 6-phosphate. beta-D-Glucose 6-phosphate + NAD+ <=> D-Glucono-1,5-lactone 6-phosphate + NADH + H+ (R10907, EC 1.1.1.363). Catalysed by glucose-6-phosphate 1-dehydrogenase: CC1G_00317.
* alpha-D-Glucose 6-phosphate <=> beta-D-Fructose 6-phosphate (R02740, EC 5.3.1.9). Catalysed by glucose-6-phosphate isomerase: CC1G_15643.
* alpha-D-Glucose 6-phosphate <=> D-Fructose 6-phosphate (R13199, EC 5.3.1.9). Catalysed by glucose-6-phosphate isomerase: CC1G_15643.
* D-Glucose 1-phosphate <=> D-Glucose 6-phosphate (R08639, EC 5.4.2.2). Catalysed by phosphoglucomutase: CC1G_00866, CC1G_05188.
* D-Glucose 6-phosphate <=> D-Glucose. ATP + D-Glucose <=> ADP + D-Glucose 6-phosphate (R00299, EC 2.7.1.1). Catalysed by hexokinase: CC1G_00460, CC1G_11986.
* D-Gluconic acid <=> 6-Phospho-D-gluconate. ATP + D-Gluconic acid <=> ADP + 6-Phospho-D-gluconate (R01737, EC 2.7.1.12). Catalysed by gluconokinase: CC1G_02274.
* D-Glucose 6-phosphate <=> D-Fructose 6-phosphate (R00771, EC 5.3.1.9). Catalysed by glucose-6-phosphate isomerase: CC1G_15643.
* D-Glucose 6-phosphate <=> 1D-myo-Inositol 3-phosphate (R07324, EC 5.5.1.4). Catalysed by myo-inositol-1-phosphate synthase: CC1G_06001.
* 1D-myo-Inositol 3-phosphate <=> myo-Inositol. 1D-myo-Inositol 3-phosphate + H2O <=> myo-Inositol + Orthophosphate (R01187, EC 3.1.3.25). Catalysed by myo-inositol-1(or 4)-monophosphatase: CC1G_00620.
* Starch <=> D-Glucose 1-phosphate. Starch + Orthophosphate <=> Amylose + D-Glucose 1-phosphate (R02111, EC 2.4.1.1). Catalysed by glycogen phosphorylase: CC1G_02204; glycogen debranching enzyme: CC1G_12049.
* Starch <=> Maltose + Dextrin. Starch <=> Dextrin + Maltose (R02112, EC 3.2.1.1). Catalysed by alpha-amylase: CC1G_05144, CC1G_05516, CC1G_08568, CC1G_14435.
* Maltodextrin <=> Maltose. Maltodextrin + H2O <=> Maltose (R11262, EC 3.2.1.1). Catalysed by alpha-amylase: CC1G_05144, CC1G_05516, CC1G_08568, CC1G_14435.
* alpha,alpha-Trehalose <=> D-Glucose. alpha,alpha-Trehalose + H2O <=> 2 D-Glucose (R00010, EC 3.2.1.28). Catalysed by alpha,alpha-trehalase: CC1G_03407, CC1G_07090.
* L-Homoserine <=> O-Succinyl-L-homoserine. Succinyl-CoA + L-Homoserine <=> CoA + O-Succinyl-L-homoserine (R01777, EC 2.3.1.46). Catalysed by homoserine O-acetyltransferase/O-succinyltransferase: CC1G_12160.
* O-Succinyl-L-homoserine <=> Succinate + L-Cystathionine. O-Succinyl-L-homoserine + L-Cysteine <=> L-Cystathionine + Succinate (R03260, EC 2.5.1.48). Catalysed by cystathionine gamma-synthase: CC1G_02540, CC1G_14611.
* Succinate <=> Succinyl-CoA. GTP + Succinate + CoA <=> GDP + Orthophosphate + Succinyl-CoA (R00432, EC 6.2.1.4). Catalysed by succinyl-CoA synthetase alpha subunit: CC1G_10272; succinyl-CoA synthetase beta subunit: CC1G_04425.
* Succinate <=> Succinyl-CoA. ITP + Succinate + CoA <=> IDP + Orthophosphate + Succinyl-CoA (R00727, EC 6.2.1.4). Catalysed by succinyl-CoA synthetase alpha subunit: CC1G_10272; succinyl-CoA synthetase beta subunit: CC1G_04425.
* Succinate <=> Fumarate. Quinone + Succinate <=> Hydroquinone + Fumarate (R02164, EC 1.3.5.1). Catalysed by succinate dehydrogenase (ubiquinone) flavoprotein subunit: CC1G_06084; succinate dehydrogenase (ubiquinone) iron-sulfur subunit: CC1G_09250; succinate dehydrogenase (ubiquinone) cytochrome b560 subunit: CC1G_06197; succinate dehydrogenase (ubiquinone) membrane anchor subunit: CC1G_02650.
* L-Threonine <=> Glycine. L-Threonine <=> Glycine + Acetaldehyde (R00751, EC 4.1.2.48). Catalysed by threonine aldolase: CC1G_04438.
* L-Threonine <=> 2-Oxobutanoate. L-Threonine <=> 2-Oxobutanoate + Ammonia (R00996, EC 4.3.1.19). Catalysed by threonine dehydratase: CC1G_06863; L-serine/L-threonine ammonia-lyase: CC1G_03788.
* Fe-coproporphyrin III <=> Coproporphyrin III. Fe-coproporphyrin III + 2 H+ <=> Coproporphyrin III + Fe2+ (R11329, EC 4.99.1.9). Catalysed by protoporphyrin/coproporphyrin ferrochelatase: CC1G_01900.
* Aminofructose 6-phosphate <=> Iminoerythrose 4-phosphate. Aminofructose 6-phosphate + D-Ribose 5-phosphate <=> Iminoerythrose 4-phosphate + Sedoheptulose 7-phosphate (R06590, EC 2.2.1.1). Catalysed by transketolase: CC1G_03857.
* Cadaverine <=> 5-Aminopentanal. Cadaverine + H2O + Oxygen <=> 5-Aminopentanal + Ammonia + Hydrogen peroxide (R06740, EC 1.4.3.21). Catalysed by primary-amine oxidase: CC1G_00597, CC1G_06947, CC1G_07935, CC1G_07936, CC1G_11177.
* AMP <=> ADP. ADP + H2O <=> AMP + Orthophosphate (R00122, EC 3.6.1.5). Catalysed by Golgi apyrase: CC1G_01031.
* AMP <=> ADP. ATP + AMP <=> 2 ADP (R00127, EC 2.7.4.3). Catalysed by adenylate kinase: CC1G_06132; adenylate kinase: CC1G_03643.
* AMP <=> IMP. AMP + H2O <=> IMP + Ammonia (R00181, EC 3.5.4.6). Catalysed by AMP deaminase: CC1G_03349.
* IMP <=> 1-(5'-Phosphoribosyl)-5-formamido-4-imidazolecarboxamide. IMP + H2O <=> 1-(5'-Phosphoribosyl)-5-formamido-4-imidazolecarboxamide (R01127, EC 3.5.4.10). Catalysed by phosphoribosylaminoimidazolecarboxamide formyltransferase / IMP cyclohydrolase: CC1G_08365.
* IMP <=> Xanthosine 5'-phosphate. IMP + NAD+ + H2O <=> Xanthosine 5'-phosphate + NADH + H+ (R01130, EC 1.1.1.205). Catalysed by IMP dehydrogenase: CC1G_09717.
* Xanthosine 5'-phosphate <=> Xanthosine. Xanthosine 5'-phosphate + H2O <=> Xanthosine + Orthophosphate (R02719, EC 3.1.3.5). Catalysed by 5'-nucleotidase: CC1G_05151, CC1G_09018.
* Xanthosine <=> Xanthine. Xanthosine + Orthophosphate <=> Xanthine + alpha-D-Ribose 1-phosphate (R02297, EC 2.4.2.1). Catalysed by purine-nucleoside phosphorylase: CC1G_09831.
* AMP <=> ADP. Nucleoside triphosphate + AMP <=> NDP + ADP (R00333, EC 2.7.4.10). Catalysed by nucleoside-triphosphate--adenylate kinase: CC1G_04198.
* L-Asparagine <=> L-Aspartate. L-Asparagine + H2O <=> L-Aspartate + Ammonia (R00485, EC 3.5.1.1). Catalysed by L-asparaginase / beta-aspartyl-peptidase: CC1G_13569.
* Sulfate <=> Adenylyl sulfate. ATP + Sulfate <=> Diphosphate + Adenylyl sulfate (R00529, EC 2.7.7.4). Catalysed by sulfate adenylyltransferase: CC1G_04537.
* L-Asparagine <=> L-Aspartate. ATP + L-Aspartate + L-Glutamine + H2O <=> AMP + Diphosphate + L-Asparagine + L-Glutamate (R00578, EC 6.3.5.4). Catalysed by asparagine synthase (glutamine-hydrolysing): CC1G_11936.
* Ethanol <=> Acetaldehyde. Ethanol + NADP+ <=> Acetaldehyde + NADPH + H+ (R00746, EC 1.1.1.2). Catalysed by alcohol dehydrogenase (NADP+): CC1G_02196.
* Ethanol <=> Acetaldehyde. Ethanol + NAD+ <=> Acetaldehyde + NADH + H+ (R00754, EC 1.1.1.1). Catalysed by S-(hydroxymethyl)glutathione dehydrogenase / alcohol dehydrogenase: CC1G_00131; alcohol dehydrogenase, propanol-preferring: CC1G_07718.
* 5-Phosphoribosylamine <=> 5-Phospho-alpha-D-ribose 1-diphosphate. 5-Phosphoribosylamine + Diphosphate + L-Glutamate <=> L-Glutamine + 5-Phospho-alpha-D-ribose 1-diphosphate + H2O (R01072, EC 2.4.2.14). Catalysed by amidophosphoribosyltransferase: CC1G_01222.
* L-Leucine <=> 4-Methyl-2-oxopentanoate. L-Leucine + 2-Oxoglutarate <=> 4-Methyl-2-oxopentanoate + L-Glutamate (R01090, EC 2.6.1.42). Catalysed by branched-chain amino acid aminotransferase: CC1G_08649, CC1G_12167.
* Butanoyl-CoA <=> Crotonoyl-CoA. Butanoyl-CoA + FAD <=> FADH2 + Crotonoyl-CoA (R01175, EC 1.3.3.6, 1.3.8.7). Catalysed by acyl-CoA oxidase: CC1G_06470, CC1G_15249; acyl-CoA dehydrogenase: CC1G_00086; short-chain 2-methylacyl-CoA dehydrogenase: CC1G_00014.
* alpha-D-Glucose <=> beta-D-Glucose (R01602, EC 5.1.3.3). Catalysed by aldose 1-epimerase: CC1G_11362, CC1G_11895.
* beta-D-Glucose <=> beta-D-Glucose 6-phosphate. ATP + beta-D-Glucose <=> ADP + beta-D-Glucose 6-phosphate (R01600, EC 2.7.1.1). Catalysed by hexokinase: CC1G_00460, CC1G_11986.
* alpha-D-Glucose <=> alpha-D-Glucose 6-phosphate. ATP + alpha-D-Glucose <=> ADP + alpha-D-Glucose 6-phosphate (R01786, EC 2.7.1.1). Catalysed by hexokinase: CC1G_00460, CC1G_11986.
* Homoisocitrate <=> 2-Oxoadipate. Homoisocitrate + NAD+ <=> 2-Oxoadipate + CO2 + NADH + H+ (R01934, EC 1.1.1.87). Catalysed by homoisocitrate dehydrogenase: CC1G_00055.
* 2-Hexaprenyl-3-methyl-5-hydroxy-6-methoxy-1,4-benzoquinone <=> Ubiquinone-6. 2-Hexaprenyl-3-methyl-5-hydroxy-6-methoxy-1,4-benzoquinone + S-Adenosyl-L-methionine <=> Ubiquinone-6 + S-Adenosyl-L-homocysteine (R02175, EC 2.1.1.64). Catalysed by polyprenyldihydroxybenzoate methyltransferase / 3-demethylubiquinol 3-O-methyltransferase: CC1G_00829.
* N-Acetylornithine <=> N-Acetyl-L-glutamate 5-semialdehyde. N-Acetylornithine + 2-Oxoglutarate <=> N-Acetyl-L-glutamate 5-semialdehyde + L-Glutamate (R02283, EC 2.6.1.11). Catalysed by acetylornithine aminotransferase: CC1G_14581.
* Prunasin <=> Mandelonitrile. Prunasin + H2O <=> Mandelonitrile + D-Glucose (R02558, EC 3.2.1.21). Catalysed by beta-glucosidase: CC1G_09477; beta-glucosidase: CC1G_03784, CC1G_04900, CC1G_08721, CC1G_09146, CC1G_13671, CC1G_14674.
* Prunasin <=> Amygdalin. Prunasin + D-Glucose <=> Amygdalin + H2O (R02985, EC 3.2.1.21). Catalysed by beta-glucosidase: CC1G_09477; beta-glucosidase: CC1G_03784, CC1G_04900, CC1G_08721, CC1G_09146, CC1G_13671, CC1G_14674.
* (S)-3-Hydroxybutanoyl-CoA <=> Crotonoyl-CoA. (S)-3-Hydroxybutanoyl-CoA <=> Crotonoyl-CoA + H2O (R03026, EC 4.2.1.17). Catalysed by enoyl-CoA hydratase: CC1G_02051.
* (S)-2-Methylbutanoyl-CoA <=> 2-Methylbut-2-enoyl-CoA. (S)-2-Methylbutanoyl-CoA + Acceptor <=> 2-Methylbut-2-enoyl-CoA + Reduced acceptor (R03172, EC 1.3.8.5, 1.3.8.7). Catalysed by acyl-CoA dehydrogenase: CC1G_00086; short-chain 2-methylacyl-CoA dehydrogenase: CC1G_00014.
* Links (S)-2-Methylbutanoyl-CoA and CoA. (S)-2-Methylbutanoyl-CoA + Enzyme N6-(dihydrolipoyl)lysine <=> CoA + [Dihydrolipoyllysine-residue (2-methylpropanoyl)transferase] S-(2-methylbutanoyl)dihydrolipoyllysine (R03174, EC 2.3.1.168). Catalysed by 2-oxoisovalerate dehydrogenase E2 component (dihydrolipoyl transacylase): CC1G_12062.
* 5-Phosphoribosylamine <=> 5'-Phosphoribosylglycinamide. ATP + 5-Phosphoribosylamine + Glycine <=> ADP + Orthophosphate + 5'-Phosphoribosylglycinamide (R04144, EC 6.3.4.13). Catalysed by phosphoribosylamine--glycine ligase / phosphoribosylformylglycinamidine cyclo-ligase: CC1G_01782.
* 5'-Phosphoribosylglycinamide <=> 5'-Phosphoribosyl-N-formylglycinamide. 10-Formyltetrahydrofolate + 5'-Phosphoribosylglycinamide <=> Tetrahydrofolate + 5'-Phosphoribosyl-N-formylglycinamide (R04325, EC 2.1.2.2). Catalysed by phosphoribosylglycinamide formyltransferase: CC1G_04353.
* 5'-Phosphoribosyl-N-formylglycinamide <=> 2-(Formamido)-N1-(5'-phosphoribosyl)acetamidine. ATP + 5'-Phosphoribosyl-N-formylglycinamide + L-Glutamine + H2O <=> ADP + Orthophosphate + 2-(Formamido)-N1-(5'-phosphoribosyl)acetamidine + L-Glutamate (R04463, EC 6.3.5.3). Catalysed by phosphoribosylformylglycinamidine synthase: CC1G_11804.
* 2-(Formamido)-N1-(5'-phosphoribosyl)acetamidine <=> Aminoimidazole ribotide. ATP + 2-(Formamido)-N1-(5'-phosphoribosyl)acetamidine <=> ADP + Orthophosphate + Aminoimidazole ribotide (R04208, EC 6.3.3.1). Catalysed by phosphoribosylamine--glycine ligase / phosphoribosylformylglycinamidine cyclo-ligase: CC1G_01782.
* 1-(5-Phospho-D-ribosyl)-5-amino-4-imidazolecarboxylate <=> Aminoimidazole ribotide. 1-(5-Phospho-D-ribosyl)-5-amino-4-imidazolecarboxylate <=> Aminoimidazole ribotide + CO2 (R04209, EC 4.1.1.21). Catalysed by phosphoribosylaminoimidazole carboxylase: CC1G_11091.
* 1-(5-Phospho-D-ribosyl)-5-amino-4-imidazolecarboxylate <=> 1-(5'-Phosphoribosyl)-5-amino-4-(N-succinocarboxamide)-imidazole. ATP + 1-(5-Phospho-D-ribosyl)-5-amino-4-imidazolecarboxylate + L-Aspartate <=> ADP + Orthophosphate + 1-(5'-Phosphoribosyl)-5-amino-4-(N-succinocarboxamide)-imidazole (R04591, EC 6.3.2.6). Catalysed by phosphoribosylaminoimidazole-succinocarboxamide synthase: CC1G_05887.
* 1-(5'-Phosphoribosyl)-5-amino-4-(N-succinocarboxamide)-imidazole <=> 1-(5'-Phosphoribosyl)-5-amino-4-imidazolecarboxamide. 1-(5'-Phosphoribosyl)-5-amino-4-(N-succinocarboxamide)-imidazole <=> Fumarate + 1-(5'-Phosphoribosyl)-5-amino-4-imidazolecarboxamide (R04559, EC 4.3.2.2). Catalysed by adenylosuccinate lyase: CC1G_08733.
* 1-(5'-Phosphoribosyl)-5-amino-4-imidazolecarboxamide <=> 1-(5'-Phosphoribosyl)-5-formamido-4-imidazolecarboxamide. 10-Formyltetrahydrofolate + 1-(5'-Phosphoribosyl)-5-amino-4-imidazolecarboxamide <=> Tetrahydrofolate + 1-(5'-Phosphoribosyl)-5-formamido-4-imidazolecarboxamide (R04560, EC 2.1.2.3). Catalysed by phosphoribosylaminoimidazolecarboxamide formyltransferase / IMP cyclohydrolase: CC1G_08365.
* (2S,3S)-3-Hydroxy-2-methylbutanoyl-CoA <=> 2-Methylbut-2-enoyl-CoA. (2S,3S)-3-Hydroxy-2-methylbutanoyl-CoA <=> 2-Methylbut-2-enoyl-CoA + H2O (R04204, EC 4.2.1.17). Catalysed by enoyl-CoA hydratase: CC1G_02051.
* Homoisocitrate <=> (Z)-But-1-ene-1,2,4-tricarboxylate. Homoisocitrate <=> (Z)-But-1-ene-1,2,4-tricarboxylate + H2O (R04371, EC 4.2.1.36). Catalysed by homoaconitate hydratase: CC1G_14391.
* Lathosterol <=> 7-Dehydrocholesterol. Lathosterol + 2 Ferrocytochrome b5 + Oxygen + 2 H+ <=> 7-Dehydrocholesterol + 2 Ferricytochrome b5 + 2 H2O (R07215, EC 1.14.19.20). Catalysed by Delta7-sterol 5-desaturase: CC1G_12572.
* Very-long-chain (3R)-3-hydroxyacyl-CoA <=> Very-long-chain 3-oxoacyl-CoA. Very-long-chain (3R)-3-hydroxyacyl-CoA + NADP+ <=> Very-long-chain 3-oxoacyl-CoA + NADPH + H+ (R10826, EC 1.1.1.330). Catalysed by 17beta-estradiol 17-dehydrogenase / very-long-chain 3-oxoacyl-CoA reductase: CC1G_02019.
* Very-long-chain (3R)-3-hydroxyacyl-CoA <=> Very-long-chain trans-2,3-dehydroacyl-CoA. Very-long-chain (3R)-3-hydroxyacyl-CoA <=> Very-long-chain trans-2,3-dehydroacyl-CoA + H2O (R10827, EC 4.2.1.134). Catalysed by very-long-chain (3R)-3-hydroxyacyl-CoA dehydratase: CC1G_11544.
* Very-long-chain trans-2,3-dehydroacyl-CoA <=> Very-long-chain acyl-CoA. Very-long-chain acyl-CoA + NADP+ <=> Very-long-chain trans-2,3-dehydroacyl-CoA + NADPH + H+ (R10828, EC 1.3.1.93). Catalysed by very-long-chain enoyl-CoA reductase: CC1G_10032.
* UDP-glucose <=> D-Glucose 1-phosphate. UTP + D-Glucose 1-phosphate <=> Diphosphate + UDP-glucose (R00289, EC 2.7.7.9). Catalysed by UTP--glucose-1-phosphate uridylyltransferase: CC1G_04534, CC1G_14149.
* UDP-glucose <=> Amylose. UDP-glucose + Amylose <=> UDP + Amylose (R00292, EC 2.4.1.11). Catalysed by glycogen synthase: CC1G_01973; glycogenin: CC1G_01825.
* D-Fructose <=> D-Fructose 6-phosphate. ATP + D-Fructose <=> ADP + D-Fructose 6-phosphate (R00760, EC 2.7.1.1). Catalysed by hexokinase: CC1G_00460, CC1G_11986.
* Sucrose <=> D-Fructose. Sucrose + H2O <=> D-Fructose + D-Glucose (R00801, EC 3.2.1.20). Catalysed by alpha-glucosidase: CC1G_04862, CC1G_04876.
* UDP-glucose <=> alpha,alpha'-Trehalose 6-phosphate. UDP-glucose + alpha-D-Glucose 6-phosphate <=> UDP + alpha,alpha'-Trehalose 6-phosphate (R02737, EC 2.4.1.15). Catalysed by trehalose 6-phosphate synthase: CC1G_07571; trehalose 6-phosphate synthase/phosphatase: CC1G_07487.
* alpha,alpha'-Trehalose 6-phosphate <=> alpha,alpha-Trehalose. alpha,alpha'-Trehalose 6-phosphate + H2O <=> alpha,alpha-Trehalose + Orthophosphate (R02778, EC 3.1.3.12). Catalysed by trehalose 6-phosphate synthase/phosphatase: CC1G_07487.
* (S)-3-Methyl-2-oxopentanoic acid + Enzyme N6-(lipoyl)lysine <=> [Dihydrolipoyllysine-residue (2-methylpropanoyl)transferase] S-(2-methylbutanoyl)dihydrolipoyllysine + CO2 (R04225, EC 1.2.4.4). Catalysed by 2-oxoisovalerate dehydrogenase E1 component subunit alpha: CC1G_02992; 2-oxoisovalerate dehydrogenase E1 component subunit beta: CC1G_01195.
* Episterol + 2 Ferrocytochrome b5 + Oxygen + 2 H+ <=> 5,7,24(28)-Ergostatrienol + 2 Ferricytochrome b5 + 2 H2O (R07505). Catalysed by Delta7-sterol 5-desaturase: CC1G_12572.
* Enzyme N6-(dihydrolipoyl)lysine + NAD+ <=> Enzyme N6-(lipoyl)lysine + NADH + H+ (R07618, EC 1.8.1.4). Catalysed by dihydrolipoyl dehydrogenase: CC1G_07310.

Other genes on the map
* CC1G_03453: pyruvate decarboxylase [K01568; EC 4.1.1.1]
* CC1G_04211: lysine/ornithine N-monooxygenase [K10531; EC 1.14.13.195, 1.14.13.196]
* CC1G_05864: lolT-1 [K20247; EC 4.4.1.36]
* CC1G_10441: hypothetical protein [K20247; EC 4.4.1.36]
* CC1G_11726: trehalose-phosphatase [K22337]

This pathway is Biosynthesis of secondary metabolites - Coprinopsis cinerea (gray shag).
KEGG pathway cci01110

Modules complete in this genome
* Valine/isoleucine biosynthesis, pyruvate => valine / 2-oxobutanoate => isoleucine (M00019)
* Shikimate pathway, phosphoenolpyruvate + erythrose-4P => chorismate (M00022)
* Tryptophan biosynthesis, chorismate => tryptophan (M00023)
* C10-C20 isoprenoid biosynthesis, non-plant eukaryotes (M00367)
* Histidine biosynthesis, PRPP => histidine (M00026)
* Glyoxylate cycle (M00012)
* Ergocalciferol biosynthesis, FPP => ergosterol/ergocalciferol (M00102)
* Threonine biosynthesis, aspartate => homoserine => threonine (M00018)
* Leucine biosynthesis, 2-oxoisovalerate => 2-oxoisocaproate (M00432)
* Heme biosynthesis, animals and fungi, glycine => heme (M00868)
* Ergothioneine biosynthesis, fungi, histidine => ergothioneine (M01061)
